Sedimentibacter.8_gf (freiburgermsu/MSCommunity): Streptomycin biosynthesis
Organism: an organism or community that the file does not name
4 reactions and 4 genes.
The model file names no subsystems; reactions are grouped by the subsystem or pathway that their identifiers have in BiGG, VMH, KEGG or MetaCyc, so a group may be only a fragment of its pathway.

1. dTTP:alpha-D-glucose-1-phosphate thymidylyltransferase, EC 2.7.7.24
   Glucose-1-phosphate + TTP => PPi + dTDPglucose  (cytosol)
   Genes: fde5fbd4507f68a2eabc92fb449d9965_931

2. dTDPglucose 4,6-hydro-lyase, EC 4.2.1.46
   dTDPglucose => H2O + dTDP-4-oxo-6-deoxy-D-glucose  (cytosol)
   Genes: fde5fbd4507f68a2eabc92fb449d9965_106

3. dTDP-4-dehydro-6-deoxy-D-glucose 3,5-epimerase, EC 5.1.3.13
   dTDP-4-oxo-6-deoxy-D-glucose <=> dTDP-4-oxo-L-rhamnose  (cytosol)
   Genes: fde5fbd4507f68a2eabc92fb449d9965_586

4. dTDP-6-deoxy-L-mannose:NADP+ 4-oxidoreductase, EC 1.1.1.133
   NADP + dTDP-rhamnose <=> NADPH + H+ + dTDP-4-oxo-L-rhamnose  (cytosol)
   Genes: fde5fbd4507f68a2eabc92fb449d9965_997

Genes: fde5fbd4507f68a2eabc92fb449d9965_586, fde5fbd4507f68a2eabc92fb449d9965_106, fde5fbd4507f68a2eabc92fb449d9965_931, fde5fbd4507f68a2eabc92fb449d9965_997